Pathway: Base excision repair - Wolbachia endosymbiont of Wiebesia pumilae
KEGG pathway wew03410
Organism: Wolbachia endosymbiont of Wiebesia pumilae (Prokaryotes > Bacteria > Alphaproteobacteria > Wolbachia)
The steps and any description are KEGG's general ones. This genome's genes are matched to them by orthology.
Only part of this genome's gene assignments is listed here.
Class: Genetic Information Processing > Replication and repair

Base excision repair (BER) is the predominant DNA damage repair pathway for the processing of small base lesions, derived from oxidation and alkylation damages. BER is normally defined as DNA repair initiated by lesion-specific DNA glycosylases and completed by either of the two sub-pathways: short-patch BER where only one nucleotide is replaced and long-patch BER where 2-13 nucleotides are replaced. Each sub-pathway of BER relies on the formation of protein complexes that assemble at the site of the DNA lesion and facilitate repair in a coordinated fashion. This process of complex formation appears to provide an increase in specificity and efficiency to the BER pathway, thereby facilitating the maintenance of genome integrity by preventing the accumulation of highly toxic repair intermediates.

## Genes
xth (HUB92_03905): exodeoxyribonuclease III [K01142; EC 3.1.11.2]
ligA (HUB92_05550): NAD-dependent DNA ligase LigA [K01972; EC 6.5.1.2]
HUB92_04460: DNA-3-methyladenine glycosylase [K03652; EC 3.2.2.21]
recJ (HUB92_01185): single-stranded-DNA-specific exonuclease [K07462; EC 3.1.-.-]
mutM (HUB92_04705): bifunctional DNA-formamidopyrimidine glycosylase/DNA-(apurinic or apyrimidinic site) lyase [K10563; EC 3.2.2.23, 4.2.99.18]
nth (HUB92_05490): endonuclease III [K10773; EC 3.2.2.-, 4.2.99.18]
HUB92_02570: uracil-DNA glycosylase [K21929; EC 3.2.2.27]
